One subsystem of S10_minglc_871_04-11-2021 (andreas-wagner-uzh/community-assembly-2022), a genome-scale metabolic model of an organism or community that the file does not name: 5 reactions.
The model file names no subsystems; reactions are grouped by the subsystem or pathway that their identifiers have in BiGG, VMH, KEGG or MetaCyc, so a group may be only a fragment of its pathway.

reaction | equation | compartment | EC | gene rule | PMID
Sinapate:CoA ligase (AMP-forming) | ATP + CoA + Sinapate -> PPi + AMP + Sinapoyl-CoA | cytosol | - | - | -
Coniferyl aldehyde:NADP+ oxidoreductase (CoA-cinnamoylating) | NADPH + H+ + Feruloyl-CoA -> NADP + CoA + Ferulaldehyde | cytosol | - | - | -
Coniferyl aldehyde:NADP oxidoreductase | H2O + NADP + Ferulaldehyde -> NADPH + H+ + Ferulate | cytosol | - | - | -
Coniferyl aldehyde:NAD oxidoreductase | H2O + NAD + Ferulaldehyde -> NADH + H+ + Ferulate | cytosol | - | - | -
trans-cinnamate,NADPH:oxygen oxidoreductase (4-hydroxylating) | NADPH + O2 + H+ + Cinnamoyl-CoA -> H2O + NADP + 4-Coumaroyl-CoA | cytosol | - | - | -

Subsystem: Phenylpropanoid biosynthesis